Fructose and mannose metabolism in Escherichia coli P0304816 5
Subsystem of AGORA2 Escherichia coli P0304816 5, a genome-scale metabolic model of Escherichia coli P0304816 5, version 2.01. It holds 18 reactions and 21 genes.

reaction | equation | compartment | EC | gene rule | PMID
FBA2: D-Fructose 1-Phosphate D-Glyceraldehyde-3-Phosphate-Lyase | D-Fructose 1-phosphate <=> Dihydroxyacetone phosphate + D-Glyceraldehyde | cytosol | 4.1.2.13 | ECP03048165_RS18485 or ECP03048165_RS29960 | -
FCLPA: L-fuculose 1-phosphate aldolase | L-Fuculose 1-phosphate <=> Dihydroxyacetone phosphate + (S)-lactaldehyde | cytosol | 4.1.2.17 | ECP03048165_RS17575 | -
RMPA: Rhamnulose-1-phosphate aldolase | L-Rhamnulose 1-phosphate <=> Dihydroxyacetone phosphate + (S)-lactaldehyde | cytosol | 4.1.2.19 | ECP03048165_RS23690 | -
FCI: L-fucose isomerase | L-fucose <=> L-fuculose | cytosol | 5.3.1.25 | ECP03048165_RS17585 | -
FCLK: L-fuculokinase | ATP + L-fuculose => ADP + L-Fuculose 1-phosphate + H+ | cytosol | 2.7.1.51 | ECP03048165_RS17590 | -
HEX4: Hexokinase (D-Mannose:ATP) | ATP + D-Mannose => ADP + H+ + D-Mannose 6-phosphate | cytosol | 2.7.1.1, 2.7.1.7 | - | -
MAN6PI: Mannose-6-Phosphate Isomerase | D-Mannose 6-phosphate <=> D-Fructose 6-phosphate | cytosol | 5.3.1.8 | ECP03048165_RS13575 or ECP03048165_RS11300 or ECP03048165_RS13480 | -
M1PD: mannitol-1-phosphate 5-dehydrogenase | D-Mannitol 1-phosphate + NAD+ <=> D-Fructose 6-phosphate + H+ + NADH | cytosol | 1.1.1.17 | ECP03048165_RS21845 | -
SBTPD: sorbitol-6-phosphate dehydrogenase | NAD+ + D-Sorbitol 6-phosphate <=> D-Fructose 6-phosphate + H+ + NADH | cytosol | 1.1.1.140 | ECP03048165_RS17060 | -
PMANM: Phosphomannomutase | D-Mannose 1-phosphate <=> D-Mannose 6-phosphate | cytosol | 5.4.2.8 | ECP03048165_RS13470 or ECP03048165_RS13570 | -
MAN1PT2: Mannose-1-Phosphate Guanylyltransferase (GDP) | GDP + H+ + D-Mannose 1-phosphate => GDP-alpha-D-mannose(2-) + phosphate | cytosol | 2.7.7.22 | ECP03048165_RS13480 or ECP03048165_RS13575 | -
GMAND: GDP-D-Mannose Dehydratase | GDP-alpha-D-mannose(2-) => GDP-4-dehydro-6-deoxy-alpha-D-mannose(2-) + H2O | cytosol | 4.2.1.47 | ECP03048165_RS13595 or ECP03048165_RS13495 | -
GFUCS: GDP-L-Fucose Synthase | GDP-4-dehydro-6-deoxy-alpha-D-mannose(2-) + H+ + NADPH => GDP-L-fucose(2-) + NADP+ | cytosol | 1.1.1.271 | ECP03048165_RS13590 or ECP03048165_RS13490 | -
MANA4: Alpha-galactosidase (EC 3.2.1.22) | H2O + mannotriose (beta-1,4) <=> D-Galactose + Melibiose | cytosol | 3.2.1.22 | ECP03048165_RS24840 | -
RMI: L-rhamnose isomerase | L-Rhamnose <=> L-Rhamnulose | cytosol | 5.3.1.14 | ECP03048165_RS23695 | -
RMK: rhamnulokinase | ATP + L-Rhamnulose => ADP + H+ + L-Rhamnulose 1-phosphate | cytosol | 2.7.1.5 | ECP03048165_RS23700 | -
XYLI2: xylose isomerase | D-glucose <=> D-Fructose | cytosol | 5.3.1.5 | ECP03048165_RS21645 | -
HEX7: Hexokinase (D-Fructose:ATP) | ATP + D-Fructose => ADP + D-Fructose 6-phosphate + H+ | cytosol | 2.7.1.1, 2.7.1.4 | - | -